EMBL GEMs Dialister succinatiphilus YIT 11850: Nucleotide Metabolism
Organism: Dialister succinatiphilus YIT 11850
3 reactions and 3 genes.
The model file names no subsystems; reactions are grouped by the subsystem or pathway that their identifiers have in BiGG, VMH, KEGG or MetaCyc, so a group may be only a fragment of its pathway.

reaction | equation | compartment | EC | gene rule | PMID
ADK2: Adenylate kinase (Inorganic triphosphate) | AMP + Inorganic triphosphate <-> ADP + Diphosphate | cytosol | 2.7.4.3 | NW747_RS02055 [WP_008859822_1] | -
CTPS1: CTP synthase  NH3 | ATP + Ammonium + UTP -> ADP + CTP + 2 H+ + Phosphate | cytosol | 6.3.4.2 | WP_008859576.1 | -
MCSNAH: 5-Methylcytosine aminohydrolase | H+ + H2O + 5-Methylcytosine <-> Ammonium + Thymine | cytosol | 3.5.4.1 | WP_008859258.1 | -

Genes: NW747_RS02055, WP_008859576.1, WP_008859258.1